Alginate biosynthesis in Pseudomonas putida KT2440
Subsystem of m9-EX_glc_e:7.44Context_Model (extrevaro/e-merlin), a genome-scale metabolic model of Pseudomonas putida KT2440. It holds 18 reactions and 6 genes.
The model file names no subsystems; reactions are grouped by the subsystem or pathway that their identifiers have in BiGG, VMH, KEGG or MetaCyc, so a group may be only a fragment of its pathway.

1. Alginate lyase (ALGL)
   4 H2O + Prealginate KT2440 beta 1 4 linked copolymers of beta D mannuronic acid 5 units => 5 D Mannuronate  (periplasm)
   Genes: PP_1281

2. Alginate secretion  AlgE dependent (ALGSex11)
   D Mannuronate [periplasm] => D Mannuronate [extracellular space]
   Genes: PP_1284

3. Alginate lyase (ALGL2)
   H2O + Prealginate KT2440 beta 1 4 linked copolymers of beta D mannuronic acid 5 units => Dimmer of D mannuronate + Trimmer of D mannuronate  (periplasm)
   Genes: PP_1281

4. Alginate secretion  AlgE dependent (ALGSex12)
   Dimmer of D mannuronate [periplasm] => Dimmer of D mannuronate [extracellular space]
   Genes: PP_1284

5. Alginate secretion  AlgE dependent (ALGSex13)
   Trimmer of D mannuronate [periplasm] => Trimmer of D mannuronate [extracellular space]
   Genes: PP_1284

6. Alginate secretion  AlgE dependent (ALGSex1)
   Beta 1 4 glycosidic 4 beta D mannuronic 1L guluronic acid [periplasm] => Beta 1 4 glycosidic 4 beta D mannuronic 1L guluronic acid [extracellular space]
   Genes: PP_1284

7. Alginate secretion  AlgE dependent (ALGSex10)
   Alginate 1 units of acetylated D mannuronate and 4 units ofL guluronate [periplasm] => Alginate 1 units of acetylated D mannuronate and 4 units ofL guluronate [extracellular space]
   Genes: PP_1284

8. Alginate secretion  AlgE dependent (ALGSex2)
   Beta 1 4 glycosidic 3 beta D mannuronic 2L guluronic acid [periplasm] => Beta 1 4 glycosidic 3 beta D mannuronic 2L guluronic acid [extracellular space]
   Genes: PP_1284

9. Alginate secretion  AlgE dependent (ALGSex3)
   Beta 1 4 glycosidic 2 beta D mannuronic 3L guluronic acid [periplasm] => Beta 1 4 glycosidic 2 beta D mannuronic 3L guluronic acid [extracellular space]
   Genes: PP_1284

10. Alginate secretion  AlgE dependent (ALGSex4)
   Beta 1 4 glycosidic 1 beta D mannuronic 4L guluronic acid [periplasm] => Beta 1 4 glycosidic 1 beta D mannuronic 4L guluronic acid [extracellular space]
   Genes: PP_1284

11. Alginate secretion  AlgE dependent (ALGSex5)
   Prealginate KT2440 beta 1 4 linked copolymers of bL guluronic acid 5 units [periplasm] => Prealginate KT2440 beta 1 4 linked copolymers of bL guluronic acid 5 units [extracellular space]
   Genes: PP_1284

12. Alginate secretion  AlgE dependent (ALGSex6)
   Alginate 5 units of D mannuronate completelly acetylated [periplasm] => Alginate 5 units of D mannuronate completelly acetylated [extracellular space]
   Genes: PP_1284

13. Alginate secretion  AlgE dependent (ALGSex7)
   Alginate 4 units of acetylated D mannuronate and one unit ofL guluronate [periplasm] => Alginate 4 units of acetylated D mannuronate and one unit ofL guluronate [extracellular space]
   Genes: PP_1284

14. Alginate secretion  AlgE dependent (ALGSex8)
   Alginate 3 units of acetylated D mannuronate and 2 units ofL guluronate [periplasm] => Alginate 3 units of acetylated D mannuronate and 2 units ofL guluronate [extracellular space]
   Genes: PP_1284

15. Alginate secretion  AlgE dependent (ALGSex9)
   Alginate 2 units of acetylated D mannuronate and 3 units ofL guluronate [periplasm] => Alginate 2 units of acetylated D mannuronate and 3 units ofL guluronate [extracellular space]
   Genes: PP_1284

16. GDP mannose 6 dehydrogenase (GDPMANNDH)
   GDP-D-mannose + H2O + 2 NAD+ => GDP D mannuronate + 3 H+ + 2 NADH  (cytosol)
   Genes: PP_1288

17. GDP 4 dehydro 6 deoxy D mannose reductase (RMD)
   GDP-4-dehydro-6-deoxy-D-mannose + H+ + NADPH => GDP D rhamnose + NADP+  (cytosol)
   Genes: PP_1800

18. O Acetylation of Alginate  2 units   acetyl coa dependent (ALGAC2)
   2 Acetyl-CoA [cytosol] + Prealginate KT2440 beta 1 4 linked copolymers of beta D mannuronic acid 5 units [periplasm] => 2 CoA [cytosol] + Polymer 5 units of D mannuronate 2 units acetylated [periplasm]
   Genes: PP_1279 and PP_1280